One subsystem of Serinicoccus-marinus (paromita98/RECONSTRUCTION-OF-GENOME-SCALE-METABOLIC-MODEL), a genome-scale metabolic model of Serinicoccus marinus: 8 reactions and 3 genes.

- 2-Oxoglutarate + Ornithine <-> L-Glutamate + L-Glutamate5-semialdehyde in the cytosol. L-Ornithine:2-oxo-acid aminotransferase (EC 2.6.1.13), encoded by NZ_CP043808_1_1075471_1076667 or NZ_CP043808_1_2560358_2559165.
- L-Glutamate5-semialdehyde -> H2O + H+ + 1-Pyrroline-5-carboxylate in the cytosol. L-glutamate 5-semialdehyde dehydratase (spontaneous), no gene assigned.
- 2 H+ + NADH + 1-Pyrroline-5-carboxylate -> NAD + L-Proline in the cytosol. L-Proline:NAD+ 5-oxidoreductase (EC 1.5.1.2), no gene assigned.
- L-Proline + Ubiquinone-8 -> H+ + 1-Pyrroline-5-carboxylate + Ubiquinol-8 in the cytosol. proline oxidase (EC 1.5.5.2), encoded by NZ_CP043808_1_450654_451583.
- 2 H+ + NADPH + 1-Pyrroline-5-carboxylate -> NADP + L-Proline in the cytosol. L-Proline:NADP+ 5-oxidoreductase (EC 1.5.1.2), no gene assigned.
- 2-Oxoglutarate + Ornithine -> H2O + H+ + L-Glutamate + 3,4-Dihydro-2H-Pyrrole-2-carboxylate in the cytosol. L-ornithine:2-oxoglutarate aminotransferase (EC 2.6.1.13), encoded by NZ_CP043808_1_1075471_1076667 or NZ_CP043808_1_2560358_2559165.
- NAD + trans-4-Hydroxy-L-proline -> 2 H+ + NADH + 3-Hydroxy-L-1-pyrroline-5-carboxylate in the cytosol. trans-4-Hydroxy-L-proline:NAD+ 5-oxidoreductase (EC 1.5.1.2), no gene assigned.
- NADP + trans-4-Hydroxy-L-proline -> 2 H+ + NADPH + 3-Hydroxy-L-1-pyrroline-5-carboxylate in the cytosol. trans-4-Hydroxy-L-proline:NADP+ 5-oxidoreductase (EC 1.5.1.2), no gene assigned.

Subsystem: L-proline biosynthesis III